Exchange and demand reactions in Chlamydia trachomatis
Subsystem of 813.94 (emmamglass/PATHGENN), a genome-scale metabolic model of Chlamydia trachomatis. It holds 51 reactions.

Boundary reactions, extracellular, both ways: Riboflavin; L-Tryptophan; Nitrate; Cl-; Phosphate; 3-Oxalomalate; Ca2+; PAN; Fe2+; L-Glutamate; Co2+; BIOT; Citrate; L-Methionine; L-Alanine; Mg; Thiamin; Trithionate; Mn2+; L-Phenylalanine; D-Fructose; K+; L-Valine; L-Histidine; L-Threonine; Deoxycytidine; Citrulline; Folate; Nicotinamide; L-Cysteine; L-Tyrosine; L-Proline; Oxaloacetate; Pyridoxol; L-Asparagine; Na+; L-Leucine; Deoxyadenosine; Menaquinol 8; H2O; H+; Nitrite; L-Arginine; L-Aspartate; L-Glutamine; Glycine; L-Isoleucine; L-Lysine; L-Serine; D-Glucose.
Boundary reactions, cytosol, leaves the system: Biomass.